Oxidative Phosphorylation in an organism or community that the file does not name
Subsystem of EColiGenomeScale (ECGS) (klamt-lab/CommModelPy), a genome-scale metabolic model of an organism or community that the file does not name. It holds 48 reactions.
The model file names no subsystems; reactions are grouped by the subsystem or pathway that their identifiers have in BiGG, VMH, KEGG or MetaCyc, so a group may be only a fragment of its pathway.

- ADP [cytosol] + Phosphate [cytosol] + 4 H+ [periplasm] <-> ATP [cytosol] + 3 H+ [cytosol] + H2O [cytosol]. ATP synthase (four protons for one ATP) (EC 3.6.3.14), no gene assigned.
- gamma-butyrobetainyl-CoA + L-Carnitine <-> L-Carnitinyl-CoA + gamma-butyrobetaine in the cytosol. Gamma-butyrobetainyl-CoA: carnitine CoA transferase (EC 2.8.3.21), no gene assigned.
- L-Carnitinyl-CoA <-> D-carnitinyl-CoA in the cytosol. Carnitine-CoA racemase (EC 5.1.1), no gene assigned.
- L-Carnitine + crotonobetainyl-CoA <-> L-Carnitinyl-CoA + crotonobetaine in the cytosol. Crotonobetainyl-CoA: carnitine CoA transferase (EC 2.8.3.21), no gene assigned.
- L-Carnitinyl-CoA <-> crotonobetainyl-CoA + H2O in the cytosol. Carnityl-CoA dehydratse (EC 4.2.1.149), no gene assigned.
- ATP + CoenzymeA + crotonobetaine -> ADP + crotonobetainyl-CoA + Phosphate in the cytosol. Crotonobetaine-CoA Ligase, no gene assigned.
- ATP + CoenzymeA + L-Carnitine -> ADP + L-Carnitinyl-CoA + Phosphate in the cytosol. Carnitine-CoA Ligase, no gene assigned.
- ATP + CoenzymeA + D-Carnitine -> ADP + D-carnitinyl-CoA + Phosphate in the cytosol. D-Carnitine-CoA Ligase, no gene assigned.
- 2 H+ [cytosol] + 0.5 O2 [cytosol] + Ubiquinol-8 [cytosol] -> H2O [cytosol] + Ubiquinone-8 [cytosol] + 2 H+ [periplasm]. Cytochrome oxidase bd (ubiquinol-8: 2 protons), no gene assigned.
- 4 H+ [cytosol] + 0.5 O2 [cytosol] + Ubiquinol-8 [cytosol] -> H2O [cytosol] + Ubiquinone-8 [cytosol] + 4 H+ [periplasm]. Cytochrome oxidase bo3 (ubiquinol-8: 4 protons), no gene assigned.
- 2 H+ [cytosol] + Ubiquinone-8 [cytosol] + Formate [periplasm] -> Ubiquinol-8 [cytosol] + CO2 [periplasm] + H+ [periplasm]. Formate dehydrogenase (quinone-8), no gene assigned.
- Glycerol3-phosphate + Ubiquinone-8 -> Dihydroxyacetonephosphate + Ubiquinol-8 in the cytosol. Glycerol-3-phosphate dehydrogenase (ubiquinone-8), no gene assigned.
- Ubiquinone-8 [cytosol] + D-Glucose [periplasm] + H2O [periplasm] -> Ubiquinol-8 [cytosol] + D-Gluconate [periplasm] + H+ [periplasm]. Glucose dehydrogenase (ubiquinone-8 as acceptor), no gene assigned.
- 2 H+ [cytosol] + H2 [cytosol] + Ubiquinone-8 [cytosol] -> Ubiquinol-8 [cytosol] + 2 H+ [periplasm]. Hydrogenase (ubiquinone-8: 2 protons), no gene assigned.
- D-Lactate + Ubiquinone-8 -> Pyruvate + Ubiquinol-8 in the cytosol. D-lactate dehydrogenase, no gene assigned.
- H2O + Pyruvate + Ubiquinone-8 -> Acetate + CO2 + Ubiquinol-8 in the cytosol. Pyruvate oxidase, no gene assigned.
- 2 H+ [cytosol] + Nitrate [cytosol] + Ubiquinol-8 [cytosol] -> H2O [cytosol] + Nitrite [cytosol] + Ubiquinone-8 [cytosol] + 2 H+ [periplasm]. Nitrate reductase (Ubiquinol-8), no gene assigned.
- 5 H+ + 3 Nicotinamideadeninedinucleotide-reduced + Nitrite -> 2 H2O + 3 Nicotinamideadeninedinucleotide + Ammonium in the cytosol. Nitrite Reductase (NADH) (EC 1.7.1.15, 1.7.1.4), no gene assigned.
- 4 H+ [cytosol] + Nicotinamideadeninedinucleotide-reduced [cytosol] + Ubiquinone-8 [cytosol] <-> Nicotinamideadeninedinucleotide [cytosol] + Ubiquinol-8 [cytosol] + 3 H+ [periplasm]. NADH dehydrogenase (ubiquinone-8 & 3 protons) (EC 1.6.5.3), no gene assigned.
- Nicotinamideadeninedinucleotide + Nicotinamideadeninedinucleotidephosphate-reduced -> Nicotinamideadeninedinucleotide-reduced + Nicotinamideadeninedinucleotidephosphate in the cytosol. NAD transhydrogenase (EC 1.6.1.1, 1.6.1.2, 1.6.1.3), no gene assigned.
- H+ + Menaquinone8 + Nicotinamideadeninedinucleotide-reduced -> Menaquinol8 + Nicotinamideadeninedinucleotide in the cytosol. NADH dehydrogenase (menaquinone-8 & 0 protons), no gene assigned.
- 2 H+ [cytosol] + Menaquinol8 [cytosol] + 0.5 O2 [cytosol] -> H2O [cytosol] + Menaquinone8 [cytosol] + 2 H+ [periplasm]. Cytochrome oxidase bd (menaquinol-8: 2 protons), no gene assigned.
- 2 H+ [cytosol] + Menaquinone8 [cytosol] + Formate [periplasm] -> Menaquinol8 [cytosol] + CO2 [periplasm] + H+ [periplasm]. Formate Dehydrogenase (menaquinone-8), no gene assigned.
- Dimethylsulfoxide + Menaquinol8 -> Dimethylsulfide + H2O + Menaquinone8 in the cytosol. Dimethyl sulfoxide reductase (Menaquinol 8), no gene assigned.
- Glycerol3-phosphate + Menaquinone8 -> Dihydroxyacetonephosphate + Menaquinol8 in the cytosol. Glycerol-3-phosphate dehydrogenase (menaquinone-8), no gene assigned.
- Menaquinol8 [cytosol] + Dimethylsulfoxide [periplasm] -> Menaquinone8 [cytosol] + Dimethylsulfide [periplasm] + H2O [periplasm]. Dimethyl sulfoxide reductase (Menaquinol 8), no gene assigned.
- 2 H+ [cytosol] + H2 [cytosol] + Menaquinone8 [cytosol] -> Menaquinol8 [cytosol] + 2 H+ [periplasm]. Hydrogenase (menaquinone8: 2 protons), no gene assigned.
- 2 H+ [cytosol] + Menaquinol8 [cytosol] + Nitrate [cytosol] -> H2O [cytosol] + Menaquinone8 [cytosol] + Nitrite [cytosol] + 2 H+ [periplasm]. Nitrate reductase (Menaquinol-8), no gene assigned.
- 4 H+ [cytosol] + Menaquinone8 [cytosol] + Nicotinamideadeninedinucleotide-reduced [cytosol] -> Menaquinol8 [cytosol] + Nicotinamideadeninedinucleotide [cytosol] + 3 H+ [periplasm]. NADH dehydrogenase (menaquinone-8 & 3 protons) (EC 1.6.5.3), no gene assigned.
- Menaquinol8 + 2 O2 -> 2 H+ + Menaquinone8 + 2 Superoxideanion in the cytosol. Quinol monooxygenase (menaquinol 8), no gene assigned.
- H+ + Menaquinone8 + Nicotinamideadeninedinucleotidephosphate-reduced -> Menaquinol8 + Nicotinamideadeninedinucleotidephosphate in the cytosol. NADPH Quinone Reductase (Menaquinone-8), no gene assigned.
- H+ + Menaquinol8 + TrimethylamineN-oxide -> H2O + Menaquinone8 + trimethylamine in the cytosol. Trimethylamine N-oxide reductase (menaquinol 8), no gene assigned.
- Menaquinol8 [cytosol] + H+ [periplasm] + TrimethylamineN-oxide [periplasm] -> Menaquinone8 [cytosol] + H2O [periplasm] + trimethylamine [periplasm]. Trimethylamine N-oxide reductase (menaquinol 8), no gene assigned.
- Nicotinamideadeninedinucleotide-reduced [cytosol] + Nicotinamideadeninedinucleotidephosphate [cytosol] + 2 H+ [periplasm] -> 2 H+ [cytosol] + Nicotinamideadeninedinucleotide [cytosol] + Nicotinamideadeninedinucleotidephosphate-reduced [cytosol]. NAD(P) transhydrogenase (EC 1.6.1.1), no gene assigned.
- H+ + Nicotinamideadeninedinucleotidephosphate-reduced + Ubiquinone-8 -> Nicotinamideadeninedinucleotidephosphate + Ubiquinol-8 in the cytosol. NADPH Quinone Reductase (Ubiquinone-8), no gene assigned.
- 2-Demethylmenaquinone8 + H+ + Nicotinamideadeninedinucleotidephosphate-reduced -> 2-Demethylmenaquinol8 + Nicotinamideadeninedinucleotidephosphate in the cytosol. NADPH Quinone Reductase (2-Demethylmenaquinone-8), no gene assigned.
- 2-Demethylmenaquinol8 + Dimethylsulfoxide -> 2-Demethylmenaquinone8 + Dimethylsulfide + H2O in the cytosol. Dimethyl sulfoxide reductase (Demethylmenaquinol 8), no gene assigned.
- 2-Demethylmenaquinone8 + Glycerol3-phosphate -> 2-Demethylmenaquinol8 + Dihydroxyacetonephosphate in the cytosol. Glycerol-3-phosphate dehydrogenase (demethylmenaquinone-8) (EC 1.1.99.5), no gene assigned.
- 2-Demethylmenaquinol8 [cytosol] + Dimethylsulfoxide [periplasm] -> 2-Demethylmenaquinone8 [cytosol] + Dimethylsulfide [periplasm] + H2O [periplasm]. Dimethyl sulfoxide reductase (Demethylmenaquinol 8), no gene assigned.
- 2-Demethylmenaquinone8 [cytosol] + 2 H+ [cytosol] + H2 [cytosol] -> 2-Demethylmenaquinol8 [cytosol] + 2 H+ [periplasm]. Hydrogenase (Demethylmenaquinone-8: 2 protons) (EC 1.18.99.1), no gene assigned.
- 2-Demethylmenaquinol8 + H+ + TrimethylamineN-oxide -> 2-Demethylmenaquinone8 + H2O + trimethylamine in the cytosol. Trimethylamine N-oxide reductase (demethylmenaquinol 8), no gene assigned.
- 2-Demethylmenaquinone8 [cytosol] + 4 H+ [cytosol] + Nicotinamideadeninedinucleotide-reduced [cytosol] -> 2-Demethylmenaquinol8 [cytosol] + Nicotinamideadeninedinucleotide [cytosol] + 3 H+ [periplasm]. NADH dehydrogenase (demethylmenaquinone-8 & 3 protons) (EC 1.6.5.3), no gene assigned.
- 2-Demethylmenaquinol8 [cytosol] + H+ [periplasm] + TrimethylamineN-oxide [periplasm] -> 2-Demethylmenaquinone8 [cytosol] + H2O [periplasm] + trimethylamine [periplasm]. Trimethylamine N-oxide reductase (demethylmenaquinol 8), no gene assigned.
- 2-Demethylmenaquinone8 + H+ + Nicotinamideadeninedinucleotide-reduced -> 2-Demethylmenaquinol8 + Nicotinamideadeninedinucleotide in the cytosol. NADH dehydrogenase (demethylmenaquinone-8 & 0 protons), no gene assigned.
- H+ + Nicotinamideadeninedinucleotidephosphate-reduced + Oxidizedthioredoxin -> Nicotinamideadeninedinucleotidephosphate + Reducedthioredoxin in the cytosol. Thioredoxin reductase (NADPH) (EC 1.6.4.5, 1.8.1.9), no gene assigned.
- H+ + Nicotinamideadeninedinucleotide-reduced + Ubiquinone-8 -> Nicotinamideadeninedinucleotide + Ubiquinol-8 in the cytosol. NADH dehydrogenase (ubiquinone-8 ), no gene assigned.
- 2 O2 + Ubiquinol-8 -> 2 H+ + 2 Superoxideanion + Ubiquinone-8 in the cytosol. Quinol monooxygenase (Ubiquinol-8), no gene assigned.
- Ubiquinone-8 + Succinate -> Fumarate + Ubiquinol-8 in the cytosol. Succinate dehydrogenase (irreversible), no gene assigned.